Fatty acid oxidation in Listeria monocytogenes SLCC 7179
Subsystem of AGORA 1.03 Listeria monocytogenes SLCC 7179, a genome-scale metabolic model of Listeria monocytogenes SLCC 7179. It holds 8 reactions and 4 genes.

- Acetyl-CoA + Butanoyl-CoA <-> 3-Oxohexanoyl-CoA + CoA in the cytosol. acetyl-CoA C-acyltransferase (butanoyl-CoA) (r) (EC 2.3.1.16, 2.3.1.9), encoded by 879090.7.peg.1388 or 879090.7.peg.1388.
- Acetyl-CoA + Hexanoyl-CoA (n-C6:0CoA) <-> 3-Oxooctanoyl-CoA + CoA in the cytosol. acetyl-CoA C-acyltransferase (hexanoyl-CoA) (r) (EC 2.3.1.9), encoded by 879090.7.peg.1388.
- Acetyl-CoA + Octanoyl-CoA (n-C8:0CoA) <-> 3-Oxodecanoyl-CoA + CoA in the cytosol. acetyl-CoA C-acyltransferase (octanoyl-CoA) (r) (EC 2.3.1.16, 2.3.1.9), encoded by 879090.7.peg.1388.
- Acetyl-CoA + Decanoyl-CoA (n-C10:0CoA) <-> 3-Oxododecanoyl-CoA + CoA in the cytosol. acetyl-CoA C-acyltransferase (decanoyl-CoA) (r) (EC 2.3.1.9), encoded by 879090.7.peg.1388.
- Acetyl-CoA + Dodecanoyl-CoA (n-C12:0CoA) <-> 3-Oxotetradecanoyl-CoA + CoA in the cytosol. acetyl-CoA C-acyltransferase (dodecanoyl-CoA) (r) (EC 2.3.1.16, 2.3.1.9), encoded by 879090.7.peg.1388.
- Acetyl-CoA + Tetradecanoyl-CoA (n-C14:0CoA) <-> 3-oxopalmitoyl-CoA(4-) + CoA in the cytosol. acetyl-CoA C-acyltransferase (tetradecanoyl-CoA) (r) (EC 2.3.1.155, 2.3.1.16, 2.3.1.9), encoded by 879090.7.peg.1388.
- acyl carrier protein + Acetyl-CoA <-> Acetyl-ACP + CoA in the cytosol. Acetyl Coenzyme A Acp Transacylase (EC 2.3.1.-, 2.3.1.179, 2.3.1.180), encoded by 879090.7.peg.2185 and 879090.7.peg.2184.
- acyl carrier protein + Malonyl-CoA <-> CoA + Malonyl-[acyl-carrier protein] in the cytosol. Malonyl Coenzyme A-Acp Transacylase (EC 2.3.1.-, 2.3.1.0, 2.3.1.39), encoded by 879090.7.peg.1785.